tRNA-uridine 2-thiolation (bacteria) in Limosilactobacillus vaginalis DSM 5837 = ATCC 49540
Subsystem of Generated by homology with MetaCyc database (JunGeng/Microbiota-D3), a genome-scale metabolic model of Limosilactobacillus vaginalis DSM 5837 = ATCC 49540. It holds 3 reactions and 4 genes.

- L-cysteine + -Cys- → L-alanine + C15812 in the system. cysteine desulfurase;L-cysteine:[protein cysteine] sulfurtransferase, encoded by N4627_RS03445 or WP_003717697.1.
- ATP + A(H2) + TusE-S-sulfanylcysteine + a tRNA uridine34 → AMP + an oxidized electron carrier + diphosphate + H+ + TusE-L-cysteine + a 2-thiouridine in tRNA in the system. tRNA-specific 2-thiouridylase (EC 2.8.1.13), encoded by WP_003716850.1.
- an oxidized electron carrier + glycine + GTP + (-)CH2H4folate + H2O + a 2-thiouridine in tRNA → DIHYDROFOLATE-GLU-N + A(H2) + GDP + 2 H+ + phosphate + a 5-carboxymethylaminomethyl-2-thiouridine34 in tRNA in the system. 5-carboxymethylaminomethyluridine-tRNA synthase, encoded by WP_003716330.1.

Genes: N4627_RS03445, WP_003717697.1, WP_003716850.1, WP_003716330.1